A KEGG organism pathway
Organism: Microbacterium sp. HA-8 (Prokaryotes > Bacteria > Actinomycetota > Microbacterium)
The steps and any description are KEGG's general ones. This genome's genes are matched to them by orthology.

## Reaction sequence 1 (genes listed for only part of it)
1) GTP => Formamidopyrimidine nucleoside triphosphate. GTP + H2O <=> Formamidopyrimidine nucleoside triphosphate (R00428, EC 3.5.4.16). Catalysed by GTP cyclohydrolase IA: folE (AB2L57_01360).
2) Formamidopyrimidine nucleoside triphosphate => 2,5-Diaminopyrimidine nucleoside triphosphate. Formamidopyrimidine nucleoside triphosphate + H2O <=> 2,5-Diaminopyrimidine nucleoside triphosphate + Formate (R05046, EC 3.5.4.16). Catalysed by GTP cyclohydrolase IA: folE.
3) 2,5-Diaminopyrimidine nucleoside triphosphate <=> 2,5-Diamino-6-(5'-triphosphoryl-3',4'-trihydroxy-2'-oxopentyl)-amino-4-oxopyrimidine (R05048, EC 3.5.4.16). Catalysed by GTP cyclohydrolase IA: folE.
4) 2,5-Diamino-6-(5'-triphosphoryl-3',4'-trihydroxy-2'-oxopentyl)-amino-4-oxopyrimidine => 7,8-Dihydroneopterin 3'-triphosphate. 7,8-Dihydroneopterin 3'-triphosphate + H2O <=> 2,5-Diamino-6-(5'-triphosphoryl-3',4'-trihydroxy-2'-oxopentyl)-amino-4-oxopyrimidine (R04639, EC 3.5.4.16). Catalysed by GTP cyclohydrolase IA: folE.
5) 7,8-Dihydroneopterin 3'-triphosphate => Dihydroneopterin phosphate. Reaction R04638. No gene is listed for this step.
6) Dihydroneopterin phosphate => 7,8-Dihydroneopterin. Reaction R04621. No gene is listed for this step.
7) 7,8-Dihydroneopterin => 6-(Hydroxymethyl)-7,8-dihydropterin. 7,8-Dihydroneopterin <=> Glycolaldehyde + 6-(Hydroxymethyl)-7,8-dihydropterin (R03504, EC 4.1.2.25). Catalysed by 7,8-dihydroneopterin aldolase/epimerase/oxygenase: folB (AB2L57_01370).
8) 6-(Hydroxymethyl)-7,8-dihydropterin => 6-Hydroxymethyl-7,8-dihydropterin diphosphate. ATP + 6-(Hydroxymethyl)-7,8-dihydropterin <=> AMP + 6-Hydroxymethyl-7,8-dihydropterin diphosphate (R03503, EC 2.7.6.3). Catalysed by 2-amino-4-hydroxy-6-hydroxymethyldihydropteridine diphosphokinase: folK (AB2L57_01375).
9) From the product of step 7: 6-(Hydroxymethyl)-7,8-dihydropterin => Dihydropteroate. 6-(Hydroxymethyl)-7,8-dihydropterin + 4-Aminobenzoate <=> Dihydropteroate + H2O (R03066, EC 2.5.1.15). Catalysed by dihydropteroate synthase: folP (AB2L57_01365); dihydropteroate synthase type 1: sul1 (AB2L57_15740).
10) From the product of step 8: 6-Hydroxymethyl-7,8-dihydropterin diphosphate => Dihydropteroate. 6-Hydroxymethyl-7,8-dihydropterin diphosphate + 4-Aminobenzoate <=> Diphosphate + Dihydropteroate (R03067, EC 2.5.1.15). Catalysed by dihydropteroate synthase: folP; dihydropteroate synthase type 1: sul1.
11) Dihydropteroate => Dihydrofolate. ATP + Dihydropteroate + L-Glutamate <=> ADP + Orthophosphate + Dihydrofolate (R02237, EC 6.3.2.12, 6.3.2.17). Catalysed by dihydrofolate synthase / folylpolyglutamate synthase: AB2L57_10535.
12) Dihydrofolate <=> Tetrahydrofolate. Reaction R00936 or R00939. No gene is listed for this step.

## Reaction sequence 2 (genes listed for only part of it)
1) GTP => (8S)-3',8-Cyclo-7,8-dihydroguanosine 5'-triphosphate. GTP + S-Adenosyl-L-methionine + Reduced acceptor <=> (8S)-3',8-Cyclo-7,8-dihydroguanosine 5'-triphosphate + 5'-Deoxyadenosine + L-Methionine + Acceptor (R09394, EC 4.1.99.22). Catalysed by GTP 3',8-cyclase: moaA (AB2L57_14270).
2) (8S)-3',8-Cyclo-7,8-dihydroguanosine 5'-triphosphate => Precursor Z. (8S)-3',8-Cyclo-7,8-dihydroguanosine 5'-triphosphate + H2O <=> Precursor Z + Diphosphate (R11372, EC 4.6.1.17). Catalysed by cyclic pyranopterin monophosphate synthase: moaC (AB2L57_14330).
3) Precursor Z => Molybdopterin. Precursor Z + 2 Thiocarboxy-[sulfur-carrier protein] <=> Molybdopterin + 2 Sulfur-carrier protein (R09395, EC 2.8.1.12). Catalysed by molybdopterin synthase catalytic subunit: AB2L57_14345.
4) Molybdopterin => Adenylated molybdopterin. Reaction R09726. No gene is listed for this step.
5) Adenylated molybdopterin => Molybdoenzyme molybdenum cofactor. Adenylated molybdopterin + Molybdate <=> Molybdoenzyme molybdenum cofactor + AMP + H2O (R09735, EC 2.10.1.1). Catalysed by molybdopterin molybdotransferase: glp (AB2L57_14325).

## Further reactions
* GTP => 2,5-Diamino-6-(5-phospho-D-ribosylamino)pyrimidin-4(3H)-one. GTP + 4 H2O <=> Formate + 2,5-Diamino-6-(5-phospho-D-ribosylamino)pyrimidin-4(3H)-one + 2 Orthophosphate (R00425, EC 3.5.4.25). Catalysed by 3,4-dihydroxy 2-butanone 4-phosphate synthase / GTP cyclohydrolase II: ribA (AB2L57_13765).
* 7,8-Dihydroneopterin => 7,8-Dihydroxanthopterin. 7,8-Dihydroneopterin + Oxygen <=> 7,8-Dihydroxanthopterin + Formate + Glycolaldehyde (R11037, EC 1.13.11.81). Catalysed by 7,8-dihydroneopterin aldolase/epimerase/oxygenase: folB.
* 7,8-Dihydroneopterin <=> 7,8-Dihydromonapterin (R11073, EC 5.1.99.8). Catalysed by 7,8-dihydroneopterin aldolase/epimerase/oxygenase: folB.
* Tetrahydrofolate <=> THF-L-glutamate. ATP + Tetrahydrofolate + L-Glutamate <=> ADP + Orthophosphate + THF-L-glutamate (R00942, EC 6.3.2.17). Catalysed by dihydrofolate synthase / folylpolyglutamate synthase: AB2L57_10535.
* Chorismate => 4-Amino-4-deoxychorismate. Chorismate + L-Glutamine <=> 4-Amino-4-deoxychorismate + L-Glutamate (R01716, EC 2.6.1.85). Catalysed by para-aminobenzoate synthetase component II: AB2L57_00100; para-aminobenzoate synthetase: pabB (AB2L57_10920).
* 4-Amino-4-deoxychorismate => 4-Aminobenzoate. 4-Amino-4-deoxychorismate <=> 4-Aminobenzoate + Pyruvate (R05553, EC 4.1.3.38). Catalysed by 4-amino-4-deoxychorismate lyase: AB2L57_05060.
* THF-polyglutamate <=> THF-polyglutamate. ATP + THF-polyglutamate(n) + L-Glutamate <=> ADP + Orthophosphate + THF-polyglutamate(n+1) (R04241, EC 6.3.2.17). Catalysed by dihydrofolate synthase / folylpolyglutamate synthase: AB2L57_10535.

The pathway described above: Folate biosynthesis - Microbacterium sp. HA-8
KEGG pathway mici00790
Class: Metabolism > Metabolism of cofactors and vitamins
